Pathway: Lipoic acid metabolism - Arthrobacter sp. PGP41
KEGG pathway arth00785
Organism: Arthrobacter sp. PGP41 (Prokaryotes > Bacteria > Actinomycetota > Arthrobacter)
Genes are placed on KEGG's reference pathway by orthology. The organism may not use every step.
Class: Metabolism > Metabolism of cofactors and vitamins

[Pyruvate oxidation, pyruvate => acetyl-CoA (module M00307, complete in this genome)]
(1) Pyruvate + Thiamin diphosphate => 2-(alpha-Hydroxyethyl)thiamine diphosphate. Pyruvate + Thiamin diphosphate <=> 2-(alpha-Hydroxyethyl)thiamine diphosphate + CO2 (R00014, EC 1.2.4.1). Catalysed by pyruvate dehydrogenase E1 component: aceE (C3B78_11910).
(2) 2-(alpha-Hydroxyethyl)thiamine diphosphate + Enzyme N6-(lipoyl)lysine <=> [Dihydrolipoyllysine-residue acetyltransferase] S-acetyldihydrolipoyllysine + Thiamin diphosphate (R03270, EC 1.2.4.1). Catalysed by pyruvate dehydrogenase E1 component: aceE.
(3) [Dihydrolipoyllysine-residue acetyltransferase] S-acetyldihydrolipoyllysine => Acetyl-CoA + Enzyme N6-(dihydrolipoyl)lysine. Acetyl-CoA + Enzyme N6-(dihydrolipoyl)lysine <=> CoA + [Dihydrolipoyllysine-residue acetyltransferase] S-acetyldihydrolipoyllysine (R02569, EC 2.3.1.12). Catalysed by pyruvate dehydrogenase E2 component (dihydrolipoyllysine-residue acetyltransferase): C3B78_04620, sucB (C3B78_07645), C3B78_08675, C3B78_08945.
* Alternative to steps 1-3: Pyruvate => Acetyl-CoA. Pyruvate + CoA + NAD+ <=> Acetyl-CoA + CO2 + NADH + H+ (R00209, EC 1.2.1.104). Catalysed by pyruvate dehydrogenase E1 component: aceE; dihydrolipoyl dehydrogenase: lpdA (C3B78_07650); pyruvate dehydrogenase E2 component (dihydrolipoyllysine-residue acetyltransferase): C3B78_04620, sucB, C3B78_08675, C3B78_08945.
(4) Enzyme N6-(dihydrolipoyl)lysine <=> Enzyme N6-(lipoyl)lysine. Enzyme N6-(dihydrolipoyl)lysine + NAD+ <=> Enzyme N6-(lipoyl)lysine + NADH + H+ (R07618, EC 1.8.1.4). Catalysed by dihydrolipoyl dehydrogenase: lpdA.

[Glycine cleavage system (module M00621, complete in this genome)]
(1) Glycine + Lipoylprotein <=> [Protein]-S8-aminomethyldihydrolipoyllysine + CO2 (R03425, EC 1.4.4.2). Catalysed by glycine cleavage system P protein (glycine dehydrogenase): gcvP (C3B78_03700), gcvP (C3B78_17100).
(2) [Protein]-S8-aminomethyldihydrolipoyllysine + Tetrahydrofolate <=> Dihydrolipoylprotein + 5,10-Methylenetetrahydrofolate + Ammonia (R04125, EC 2.1.2.10). Catalysed by glycine cleavage system T protein (aminomethyltransferase): gcvT (C3B78_03705), gcvT (C3B78_17095).
(3) Dihydrolipoylprotein <=> Lipoylprotein. Dihydrolipoylprotein + NAD+ <=> Lipoylprotein + NADH + H+ (R03815, EC 1.8.1.4). Catalysed by dihydrolipoyl dehydrogenase: lpdA.
(4) From the substrate of step 2: Glycine + Tetrahydrofolate => Ammonia + 5,10-Methylenetetrahydrofolate. Glycine + Tetrahydrofolate + NAD+ <=> 5,10-Methylenetetrahydrofolate + Ammonia + CO2 + NADH + H+ (R01221, EC 1.4.1.27). Catalysed by glycine cleavage system P protein (glycine dehydrogenase): gcvP; dihydrolipoyl dehydrogenase: lpdA; glycine cleavage system T protein (aminomethyltransferase): gcvT; glycine cleavage system H protein: gcvH (C3B78_07325), gcvH (C3B78_17090).

[Lipoic acid biosynthesis, plants and bacteria, octanoyl-ACP => dihydrolipoyl-E2/H (module M00881, complete in this genome)]
(1) Octanoyl-[acp] => [Lipoyl-carrier protein E2]-N6-octanoyl-L-lysine. Reaction R12427. No gene is listed for this step.
(2) [Lipoyl-carrier protein E2]-N6-octanoyl-L-lysine => Enzyme N6-(dihydrolipoyl)lysine. [Lipoyl-carrier protein E2]-N6-octanoyl-L-lysine + [Fe-S] cluster scaffold protein carrying a [4Fe-4S]2+ cluster + 2 S-Adenosyl-L-methionine + 2 Reduced [2Fe-2S] ferredoxin + 8 H+ <=> Enzyme N6-(dihydrolipoyl)lysine + [Fe-S] cluster scaffold protein + 2 Hydrogen sulfide + 4 Fe2+ + 2 L-Methionine + 2 5'-Deoxyadenosine + 2 Oxidized [2Fe-2S] ferredoxin (R12423, EC 2.8.1.8). Catalysed by lipoyl synthase: lipA (C3B78_04685), lipA (C3B78_07610), lipA (C3B78_08920), lipA (C3B78_17075).
(3) From the substrate of step 1: Octanoyl-[acp] => [Glycine cleavage system H]-N6-octanoyl-L-lysine. Reaction R12428. No gene is listed for this step.
(4) [Glycine cleavage system H]-N6-octanoyl-L-lysine => Dihydrolipoylprotein. [Glycine cleavage system H]-N6-octanoyl-L-lysine + [Fe-S] cluster scaffold protein carrying a [4Fe-4S]2+ cluster + 2 S-Adenosyl-L-methionine + 2 Reduced [2Fe-2S] ferredoxin + 8 H+ <=> Dihydrolipoylprotein + [Fe-S] cluster scaffold protein + 2 Hydrogen sulfide + 4 Fe2+ + 2 L-Methionine + 2 5'-Deoxyadenosine + 2 Oxidized [2Fe-2S] ferredoxin (R12424, EC 2.8.1.8). Catalysed by lipoyl synthase: lipA.

[Further reactions]
* Dihydrolipoylprotein => Enzyme N6-(dihydrolipoyl)lysine. Dihydrolipoylprotein + Lipoyl-carrier protein E2 <=> Glycine cleavage system H + Enzyme N6-(dihydrolipoyl)lysine (R12432, EC 2.3.1.204). Catalysed by lipoyl-[GcvH]:protein N-lipoyltransferase: C3B78_10975.
* Links Enzyme N6-(dihydrolipoyl)lysine + 2-Methylpropanoyl-CoA and [Dihydrolipoyllysine-residue (2-methylpropanoyl)transferase] S-(2-methylpropanoyl)dihydrolipoyllysine. 2-Methylpropanoyl-CoA + Enzyme N6-(dihydrolipoyl)lysine <=> CoA + [Dihydrolipoyllysine-residue (2-methylpropanoyl)transferase] S-(2-methylpropanoyl)dihydrolipoyllysine (R02662, EC 2.3.1.168). Catalysed by 2-oxoisovalerate dehydrogenase E2 component (dihydrolipoyl transacylase): C3B78_06600, C3B78_15225, C3B78_19000.
* Links Enzyme N6-(dihydrolipoyl)lysine + (S)-2-Methylbutanoyl-CoA and [Dihydrolipoyllysine-residue (2-methylpropanoyl)transferase] S-(2-methylbutanoyl)dihydrolipoyllysine. (S)-2-Methylbutanoyl-CoA + Enzyme N6-(dihydrolipoyl)lysine <=> CoA + [Dihydrolipoyllysine-residue (2-methylpropanoyl)transferase] S-(2-methylbutanoyl)dihydrolipoyllysine (R03174, EC 2.3.1.168). Catalysed by 2-oxoisovalerate dehydrogenase E2 component (dihydrolipoyl transacylase): C3B78_06600, C3B78_15225, C3B78_19000.
* Links Enzyme N6-(dihydrolipoyl)lysine + 3-Methylbutanoyl-CoA and [Dihydrolipoyllysine-residue (2-methylpropanoyl)transferase] S-(3-methylbutanoyl)dihydrolipoyllysine. 3-Methylbutanoyl-CoA + Enzyme N6-(dihydrolipoyl)lysine <=> CoA + [Dihydrolipoyllysine-residue (2-methylpropanoyl)transferase] S-(3-methylbutanoyl)dihydrolipoyllysine (R04097, EC 2.3.1.168). Catalysed by 2-oxoisovalerate dehydrogenase E2 component (dihydrolipoyl transacylase): C3B78_06600, C3B78_15225, C3B78_19000.
* 2-Oxoglutarate + Thiamin diphosphate => 3-Carboxy-1-hydroxypropyl-ThPP. 2-Oxoglutarate + Thiamin diphosphate <=> 3-Carboxy-1-hydroxypropyl-ThPP + CO2 (R00621, EC 1.2.4.2). Catalysed by multifunctional 2-oxoglutarate metabolism enzyme: kgd (C3B78_12750).
* 3-Carboxy-1-hydroxypropyl-ThPP + Enzyme N6-(lipoyl)lysine <=> [Dihydrolipoyllysine-residue succinyltransferase] S-succinyldihydrolipoyllysine + Thiamin diphosphate (R03316, EC 1.2.4.2). Catalysed by multifunctional 2-oxoglutarate metabolism enzyme: kgd.
* Links Thiamin diphosphate + 3-Methyl-2-oxobutanoic acid and 2-Methyl-1-hydroxypropyl-ThPP. 3-Methyl-2-oxobutanoic acid + Thiamin diphosphate <=> 2-Methyl-1-hydroxypropyl-ThPP + CO2 (R07599, EC 1.2.4.4). Catalysed by 2-oxoisovalerate dehydrogenase E1 component subunit alpha: pdhA (C3B78_06590), C3B78_15235, pdhA (C3B78_19010); 2-oxoisovalerate dehydrogenase E1 component subunit beta: C3B78_06595, C3B78_15230, C3B78_19005; 2-oxoisovalerate dehydrogenase E1 component: C3B78_08680.
* Links 2-Methyl-1-hydroxypropyl-ThPP + Enzyme N6-(lipoyl)lysine and Thiamin diphosphate + [Dihydrolipoyllysine-residue (2-methylpropanoyl)transferase] S-(2-methylpropanoyl)dihydrolipoyllysine. 2-Methyl-1-hydroxypropyl-ThPP + Enzyme N6-(lipoyl)lysine <=> [Dihydrolipoyllysine-residue (2-methylpropanoyl)transferase] S-(2-methylpropanoyl)dihydrolipoyllysine + Thiamin diphosphate (R07600, EC 1.2.4.4). Catalysed by 2-oxoisovalerate dehydrogenase E1 component subunit alpha: pdhA, C3B78_15235; 2-oxoisovalerate dehydrogenase E1 component subunit beta: C3B78_06595, C3B78_15230, C3B78_19005; 2-oxoisovalerate dehydrogenase E1 component: C3B78_08680.
* Links Thiamin diphosphate + 4-Methyl-2-oxopentanoate and 3-Methyl-1-hydroxybutyl-ThPP. 4-Methyl-2-oxopentanoate + Thiamin diphosphate <=> 3-Methyl-1-hydroxybutyl-ThPP + CO2 (R07601, EC 1.2.4.4). Catalysed by 2-oxoisovalerate dehydrogenase E1 component subunit alpha: pdhA, C3B78_15235; 2-oxoisovalerate dehydrogenase E1 component subunit beta: C3B78_06595, C3B78_15230, C3B78_19005; 2-oxoisovalerate dehydrogenase E1 component: C3B78_08680.
* Links 3-Methyl-1-hydroxybutyl-ThPP + Enzyme N6-(lipoyl)lysine and Thiamin diphosphate + [Dihydrolipoyllysine-residue (2-methylpropanoyl)transferase] S-(3-methylbutanoyl)dihydrolipoyllysine. 3-Methyl-1-hydroxybutyl-ThPP + Enzyme N6-(lipoyl)lysine <=> [Dihydrolipoyllysine-residue (2-methylpropanoyl)transferase] S-(3-methylbutanoyl)dihydrolipoyllysine + Thiamin diphosphate (R07602, EC 1.2.4.4). Catalysed by 2-oxoisovalerate dehydrogenase E1 component subunit alpha: pdhA, C3B78_15235; 2-oxoisovalerate dehydrogenase E1 component subunit beta: C3B78_06595, C3B78_15230, C3B78_19005; 2-oxoisovalerate dehydrogenase E1 component: C3B78_08680.
* Links Thiamin diphosphate + (S)-3-Methyl-2-oxopentanoic acid and 2-Methyl-1-hydroxybutyl-ThPP. (S)-3-Methyl-2-oxopentanoic acid + Thiamin diphosphate <=> 2-Methyl-1-hydroxybutyl-ThPP + CO2 (R07603, EC 1.2.4.4). Catalysed by 2-oxoisovalerate dehydrogenase E1 component subunit alpha: pdhA, C3B78_15235; 2-oxoisovalerate dehydrogenase E1 component subunit beta: C3B78_06595, C3B78_15230, C3B78_19005; 2-oxoisovalerate dehydrogenase E1 component: C3B78_08680.
* Links 2-Methyl-1-hydroxybutyl-ThPP + Enzyme N6-(lipoyl)lysine and Thiamin diphosphate + [Dihydrolipoyllysine-residue (2-methylpropanoyl)transferase] S-(2-methylbutanoyl)dihydrolipoyllysine. 2-Methyl-1-hydroxybutyl-ThPP + Enzyme N6-(lipoyl)lysine <=> [Dihydrolipoyllysine-residue (2-methylpropanoyl)transferase] S-(2-methylbutanoyl)dihydrolipoyllysine + Thiamin diphosphate (R07604, EC 1.2.4.4). Catalysed by 2-oxoisovalerate dehydrogenase E1 component subunit alpha: pdhA, C3B78_15235; 2-oxoisovalerate dehydrogenase E1 component subunit beta: C3B78_06595, C3B78_15230, C3B78_19005; 2-oxoisovalerate dehydrogenase E1 component: C3B78_08680.
* [Dihydrolipoyllysine-residue succinyltransferase] S-succinyldihydrolipoyllysine => Succinyl-CoA + Enzyme N6-(dihydrolipoyl)lysine. Succinyl-CoA + Enzyme N6-(dihydrolipoyl)lysine <=> CoA + [Dihydrolipoyllysine-residue succinyltransferase] S-succinyldihydrolipoyllysine (R02570, EC 2.3.1.61). Catalysed by multifunctional 2-oxoglutarate metabolism enzyme: kgd.
* (R)-Lipoate => Lipoyl-AMP. ATP + (R)-Lipoate <=> Diphosphate + Lipoyl-AMP (R07770, EC 6.3.1.20). Catalysed by lipoate---protein ligase: C3B78_10035.
* Octanoic acid => [Lipoyl-carrier protein E2]-N6-octanoyl-L-lysine. ATP + Octanoic acid + Lipoyl-carrier protein E2 <=> [Lipoyl-carrier protein E2]-N6-octanoyl-L-lysine + AMP + Diphosphate (R12429, EC 6.3.1.20). Catalysed by lipoate---protein ligase: C3B78_10035.
* (R)-Lipoate => Lipoylprotein. ATP + (R)-Lipoate + Glycine cleavage system H <=> Lipoylprotein + AMP + Diphosphate (R12433, EC 6.3.1.20). Catalysed by lipoate---protein ligase: C3B78_10035.
* Dihydrolipoate => Dihydrolipoyl-AMP. ATP + Dihydrolipoate <=> Dihydrolipoyl-AMP + Diphosphate (R12434). Catalysed by lipoate---protein ligase: C3B78_10035.
* (R)-Lipoate => Enzyme N6-(lipoyl)lysine. ATP + (R)-Lipoate + Lipoyl-carrier protein E2 <=> Enzyme N6-(lipoyl)lysine + AMP + Diphosphate (R12449, EC 6.3.1.20). Catalysed by lipoate---protein ligase: C3B78_10035.

[Other genes on the map]
* C3B78_07615: lipoate--protein ligase

[Modules complete in this genome]
* Glycine cleavage system (M00621)
* Pyruvate oxidation, pyruvate => acetyl-CoA (M00307)
* Lipoic acid biosynthesis, plants and bacteria, octanoyl-ACP => dihydrolipoyl-E2/H (M00881)
